Cardiolipin Biosynthesis CL(i-12:0/a-21:0/18:2(9Z,11Z)/i-17:0)[rac] (SMP0423906)

Organism: Mus musculus
Category: Metabolite Pathway / Metabolic

Description:
Cardiolipin (CL) is an important component of the inner mitochondrial membrane where it constitutes about 20% of the total lipid composition. It is essential for the optimal function of numerous enzymes that are involved in mitochondrial energy metabolism (Wikipedia). Cardiolipin biosynthesis occurs mainly in the mitochondria, but there also exists an alternative synthesis route for CDP-diacylglycerol that takes place in the endoplasmic reticulum. This second route may supplement this pathway. All membrane-localized enzymes are coloured dark green in the image. First, dihydroxyacetone phosphate (or glycerone phosphate) from glycolysis is used by the cytosolic enzyme glycerol-3-phosphate dehydrogenase [NAD(+)] to synthesize sn-glycerol 3-phosphate. Second, the mitochondrial outer membrane enzyme glycerol-3-phosphate acyltransferase esterifies an acyl-group to the sn-1 position of sn-glycerol 3-phosphate to form 1-acyl-sn-glycerol 3-phosphate (lysophosphatidic acid or LPA). Third, the enzyme 1-acyl-sn-glycerol-3-phosphate acyltransferase converts LPA into phosphatidic acid (PA or 1,2-diacyl-sn-glycerol 3-phosphate) by esterifying an acyl-group to the sn-2 position of the glycerol backbone. PA is then transferred to the inner mitochondrial membrane to continue cardiolipin synthesis. Fourth, magnesium-dependent phosphatidate cytidylyltransferase catalyzes the conversion of PA into CDP-diacylglycerol. Fifth, CDP-diacylglycerol--glycerol-3-phosphate 3-phosphatidyltransferase synthesizes phosphatidylglycerophosphate (PGP). Sixth, phosphatidylglycerophosphatase and protein-tyrosine phosphatase dephosphorylates PGP to form phosphatidylglycerol (PG). Last, cardiolipin synthase catalyzes the synthesis of cardiolipin by transferring a phosphatidyl group from a second CDP-diacylglycerol to PG. It requires a divalent metal cation cofactor.

Proteins:
Glycerol-3-phosphate dehydrogenase [NAD(+)], cytoplasmic (Gpd1, P13707); Glycerol-3-phosphate dehydrogenase [NAD(+)], cytoplasmic (Gpd1, Q5DTS5); 1-Acyl-sn-glycerol-3-phosphate acyltransferase epsilon (Agpat5, Q9D1E8); 1-acyl-sn-glycerol-3-phosphate acyltransferase epsilon (Agpat5, Q8CGN6); Phosphatidate cytidylyltransferase 2 (Cds2, Q99L43); Phosphatidate cytidylyltransferase 2 (Cds2, Q6NSU1); CDP-diacylglycerol--glycerol-3-phosphate 3-phosphatidyltransferase, mitochondrial (Pgs1, Q8BHF7); CDP-diacylglycerol--glycerol-3-phosphate 3-phosphatidyltransferase, mitochondrial (Pgs1, Q8R4R7); Phosphatidylglycerophosphatase and protein-tyrosine phosphatase 1 (Ptpmt1, Q66GT5); Phosphatidylglycerophosphatase and protein-tyrosine phosphatase 1 (Ptpmt1, Q9D622); Glycerol-3-phosphate acyltransferase; Cardiolipin synthase

Genes in the diagram:
Gpam, Crls1

Metabolites:
Anteisoheneicosanoyl-CoA; CDP-DG(18:2(9Z,11Z)/i-17:0); CDP-DG(i-12:0/a-21:0); Coenzyme A; Cytidine monophosphate; Cytidine triphosphate; Dihydroxyacetone phosphate; Glycerol 3-phosphate; Hydrogen Ion; Isododecanoyl-CoA; LysoPA(i-12:0/0:0); NAD; NADH; PA(i-12:0/a-21:0); PG(16:0/16:0); PGP(i-12:0/a-21:0); Phosphate; Pyrophosphate; Water

Reactions among these elements:
1. Dihydroxyacetone phosphate + NADH => Glycerol 3-phosphate + NAD; enzyme: Glycerol-3-phosphate dehydrogenase [NAD(+)], cytoplasmic (Gpd1)
2. Isododecanoyl-CoA + Glycerol 3-phosphate => Coenzyme A + LysoPA(i-12:0/0:0); enzyme: Glycerol-3-phosphate acyltransferase
3. LysoPA(i-12:0/0:0) + Anteisoheneicosanoyl-CoA => PA(i-12:0/a-21:0) + Coenzyme A; enzyme: 1-Acyl-sn-glycerol-3-phosphate acyltransferase epsilon
4. Cytidine triphosphate + PA(i-12:0/a-21:0) => Pyrophosphate + CDP-DG(i-12:0/a-21:0); enzyme: Phosphatidate cytidylyltransferase 2
5. CDP-DG(i-12:0/a-21:0) + Glycerol 3-phosphate => PGP(i-12:0/a-21:0) + Cytidine monophosphate; enzyme: CDP-diacylglycerol--glycerol-3-phosphate 3-phosphatidyltransferase, mitochondrial

References:
PMID 3027100, PMID 3755721, PMID 3015943, PMID 1721057, PMID 16682971, PMID 16141072